Aminoacyl-tRNA biosynthesis - Ralstonia solanacearum CMR15
KEGG pathway rsm00970
Organism: Ralstonia solanacearum CMR15 (Prokaryotes > Bacteria > Betaproteobacteria > Ralstonia)
Genes are placed on KEGG's reference pathway by orthology. The organism may not use every step.
Class: Genetic Information Processing > Translation

## Reactions
  L-Asparaginyl-tRNA(Asn) => L-Aspartyl-tRNA(Asn). L-Asparaginyl-tRNA(Asn) + L-Glutamate + Orthophosphate + ADP <=> L-Aspartyl-tRNA(Asn) + L-Glutamine + ATP + H2O (R04212, EC 6.3.5.6). Catalysed by aspartyl-tRNA(Asn)/glutamyl-tRNA(Gln) amidotransferase subunit A: CMR15_30309; aspartyl-tRNA(Asn)/glutamyl-tRNA(Gln) amidotransferase subunit B: gatB (CMR15_30848); aspartyl-tRNA(Asn)/glutamyl-tRNA(Gln) amidotransferase subunit C: gatC (CMR15_30844).
  Glutaminyl-tRNA => L-Glutamyl-tRNA(Gln). Glutaminyl-tRNA + L-Glutamate + Orthophosphate + ADP <=> L-Glutamyl-tRNA(Gln) + L-Glutamine + ATP + H2O (R03905, EC 6.3.5.7). Catalysed by aspartyl-tRNA(Asn)/glutamyl-tRNA(Gln) amidotransferase subunit A: CMR15_30309; aspartyl-tRNA(Asn)/glutamyl-tRNA(Gln) amidotransferase subunit B: gatB; aspartyl-tRNA(Asn)/glutamyl-tRNA(Gln) amidotransferase subunit C: gatC.
  L-Glutamate => L-Glutamyl-tRNA(Glu). tRNA(Glu) + L-Glutamate + ATP <=> L-Glutamyl-tRNA(Glu) + Diphosphate + AMP (R05578, EC 6.1.1.17). Catalysed by glutamyl-tRNA synthetase: gltX (CMR15_20385).

## Other genes on the map
  CMR15_mptRNA3: tRNA-Ala [K14218]
  CMR15_tRNA1: tRNA-Ala [K14218]
  CMR15_tRNA10: tRNA-Ala [K14218]
  CMR15_tRNA26: tRNA-Ala [K14218]
  CMR15_tRNA29: tRNA-Ala [K14218]
  CMR15_tRNA3: tRNA-Ala [K14218]
  CMR15_tRNA34: tRNA-Ala [K14218]
  CMR15_tRNA45: tRNA-Arg [K14219]
  CMR15_tRNA48: tRNA-Arg [K14219]
  CMR15_tRNA51: tRNA-Arg [K14219]
  CMR15_tRNA55: tRNA-Arg [K14219]
  CMR15_tRNA42: tRNA-Asn [K14220]
  CMR15_tRNA20: tRNA-Asp [K14221]
  CMR15_tRNA28: tRNA-Asp [K14221]
  CMR15_tRNA31: tRNA-Asp [K14221]
  CMR15_tRNA23: tRNA-Cys [K14222]
  CMR15_tRNA35: tRNA-Cys [K14222]
  CMR15_tRNA38: tRNA-Gln [K14223]
  CMR15_tRNA27: tRNA-Glu [K14224]
  CMR15_tRNA30: tRNA-Glu [K14224]
  CMR15_tRNA21: tRNA-Gly [K14225]
  CMR15_tRNA22: tRNA-Gly [K14225]
  CMR15_tRNA36: tRNA-Gly [K14225]
  CMR15_tRNA5: tRNA-Gly [K14225]
  CMR15_tRNA32: tRNA-His [K14226]
  CMR15_mptRNA2: tRNA-Ile [K14227]
  CMR15_tRNA2: tRNA-Ile [K14227]
  CMR15_tRNA33: tRNA-Ile [K14227]
  CMR15_tRNA9: tRNA-Ile [K14227]
  CMR15_mptRNA4: tRNA-Leu [K14228]
  CMR15_tRNA13: tRNA-Leu [K14228]
  CMR15_tRNA18: tRNA-Leu [K14228]
  CMR15_tRNA41: tRNA-Leu [K14228]
  CMR15_tRNA43: tRNA-Leu [K14228]
  CMR15_tRNA53: tRNA-Leu [K14228]
  CMR15_tRNA40: tRNA-Lys [K14229]
  CMR15_tRNA44: tRNA-Lys [K14229]
  CMR15_tRNA12: tRNA-Met [K14230]
  CMR15_tRNA24: tRNA-Met [K14230]
  CMR15_tRNA37: tRNA-Met [K14230]
  CMR15_tRNA46: tRNA-Met [K14230]
  CMR15_tRNA47: tRNA-Met [K14230]
  CMR15_tRNA39: tRNA-Phe [K14231]
  CMR15_tRNA15: tRNA-Pro [K14232]
  CMR15_tRNA17: tRNA-Pro [K14232]
  CMR15_tRNA54: tRNA-Pro [K14232]
  CMR15_tRNA11: tRNA-Ser [K14233]
  CMR15_tRNA25: tRNA-Ser [K14233]
  CMR15_tRNA49: tRNA-Ser [K14233]
  CMR15_tRNA52: tRNA-Ser [K14233]
  CMR15_tRNA50: tRNA-Thr [K14234]
  CMR15_tRNA6: tRNA-Thr [K14234]
  CMR15_tRNA8: tRNA-Thr [K14234]
  CMR15_tRNA7: tRNA-Trp [K14235]
  CMR15_tRNA4: tRNA-Tyr [K14236]
  CMR15_tRNA14: tRNA-Val [K14237]
  CMR15_tRNA16: tRNA-Val [K14237]
  CMR15_tRNA19: tRNA-Val [K14237]
  gatA (CMR15_30845): Glutamyl-tRNA(Gln) amidotransferase subunit
